No description (dengxiao01/model_contorl): genome-scale metabolic model of Listeria monocytogenes EGD-e
File rhea_LISMO.COBRA-sbml3.xml in the GitHub repository dengxiao01/model_contorl.
Description: No description
Organism: Listeria monocytogenes serovar 1/2a (strain ATCC BAA-679 / EGD-e) (Strain: ATCC BAA-679 / EGD-e)
Lineage: Bacteria, Firmicutes, Bacilli, Bacillales, Listeriaceae, Listeria

The model has 302 reactions, 487 metabolites and 304 genes. Metabolites by compartment: generic compartment 1 487.
The model file names no subsystems; reactions are grouped by the subsystem or pathway that their identifiers have in BiGG, VMH, KEGG or MetaCyc, so a group may be only a fragment of its pathway.

Subsystems (reactions, genes):
- Reactions with no subsystem: 114, 116
- Cofactor and Prosthetic Group Biosynthesis: 24, 27
- Nucleotide Salvage Pathway: 19, 16
- Arginine and proline metabolism: 11, 12
- Purine and Pyrimidine Biosynthesis: 11, 11
- Cell Envelope Biosynthesis: 10, 10
- Histidine metabolism: 9, 11
- Alternate Carbon Metabolism: 7, 6
- Glycolysis / Gluconeogenesis: 6, 8
- Tyrosine, Tryptophan, and Phenylalanine Metabolism: 6, 6
- Biosynthesis of steroids: 3, 3
- heme b biosynthesis IV (Gram-positive bacteria): 3, 2
- Inositol phosphate metabolism: 3, 3
- Valine, leucine, and isoleucine metabolism: 3, 3
- Folate Metabolism: 3, 2
- Glutamate metabolism: 2, 6
- Threonine and Lysine Metabolism: 2, 2
- Amino acid metabolism: Proline and Arginine metabolism: 2, 2
- Phenylalanine, tyrosine and tryptophan biosynthesis: 2, 2
- Lysine biosynthesis: 2, 2
- Peptidoglycan biosynthesis: 2, 2
- Porphyrin and chlorophyll metabolism: 2, 2
- Pentose phosphate pathway: 2, 3
- Amino acid metabolism: Lysine biosynthesis: 2, 2
- Thiamine metabolism: 2, 2
- Purine metabolism: 2, 2
- Cysteine and methionine metabolism: 2, 2
- Methionine Metabolism: 2, 2
- Glycine, serine and threonine metabolism: 2, 3
- Amino acids and related molecules: 2, 2
- ROS Detoxification: 2, 2
- Riboflavin metabolism: 2, 2
- Glutamate metabolism;Glutathione metabolism: 1, 1
- Methylglyoxal Metabolism: 1, 1
- Glycolysis/Gluconeogenesis/Entner-Doudoroff pathway: 1, 2
- Pentose and glucuronate interconversions: 1, 1
- NADH repair (prokaryotes): 1, 1
- NADPH repair (prokaryotes): 1, 1
- superpathway of fucose and rhamnose degradation: 1, 1
- thiamine diphosphate biosynthesis I (E. coli): 1, 1
- 2,4-dinitrotoluene degradation: 1, 1
- molybdenum cofactor biosynthesis: 1, 1
- CDP-diacylglycerol biosynthesis III: 1, 1
- Oxidative Phosphorylation: 1, 2
- S-adenosyl-L-methionine cycle I: 1, 1
- Fructose and mannose metabolism: 1, 1
- Calvin-Benson-Bassham cycle: 1, 1
- Galactose metabolism: 1, 1
- D-Glutamine and D-glutamate metabolism: 1, 1
- superpathway of adenosylcobalamin salvage from cobinamide I: 1, 1
- pyridoxal 5'-phosphate biosynthesis II: 1, 2
- Biomass and maintenance functions: 1, 7
- Pantothenate and CoA biosynthesis: 1, 1
- Glycine and Serine Metabolism: 1, 1
- Inositol Metabolism: 1, 1
- NAD Metabolism: 1, 1
- Propanoate metabolism: 1, 1
- Purine metabolism (De novo): 1, 1
- Cofactor and Prosthetic Group Biosynthesis, Pantothenate and CoA Biosynthesis: 1, 1
- 5'-deoxyadenosine degradation II: 1, 1
- Pyruvate metabolism: 1, 2
- Polyamine metabolism: 1, 2
- Alanine and Aspartate Metabolism: 1, 1
- Stickland Reaction: 1, 1
- Butanoate metabolism: 1, 1
- Nucleotide Metabolism: 1, 1
- Citric Acid Cycle: 1, 1
- Glycerophospholipid metabolism: 1, 1